blankName (saracardoso/Metabolic_Models): Ascorbate and aldarate metabolism
Organism: Homo sapiens
11 reactions and 8 genes.

reaction | equation | compartment | EC | gene rule | PMID
MAR06393 | hydroxide + monodehydroascorbate → dehydroascorbic acid + H2O | cytosol | - | - | 11160563
MAR06394 | ascorbate + lipoic acid ⇌ dehydroascorbic acid + dihydrolipoate | cytosol | 1.8.5.- | - | 11160563
MAR06396 | dehydroascorbic acid + H+ + NADPH → ascorbate + NADP+ | cytosol | - | GLRX2 or GLRX | -
MAR08619 | ascorbate + 2 H+ + 2 O2- → dehydroascorbic acid + 2 H2O2 | cytosol | - | - | - Closed in the default model.
MAR08620 | dehydroascorbic acid + 2 GSH → ascorbate + GSSG | cytosol | - | - | - Closed in the default model.
MAR08621 | dehydroascorbic acid + H2O → 2,3-diketo-L-gulonate | cytosol | - | - | - Closed in the default model.
MAR08624 | 2,3-diketo-L-gulonate + H2O2 → 2 H+ + oxalate + threonate | cytosol | - | - | - Closed in the default model.
MAR08345 | D-glucurono-6,3-lactone + H2O ⇌ glucuronate + H+ | endoplasmic reticulum | - | - | -
MAR08346 | H2O + L-gulono-1,4-lactone → H+ + L-gulonate | endoplasmic reticulum | - | RGN | - Closed in the default model.
MAR08348 | D-glucurono-6,3-lactone + H+ + NADPH → L-gulono-1,4-lactone + NADP+ | cytosol | - | - | - Closed in the default model.
MAR08349 | D-glucurono-6,3-lactone + 2 H2O + NAD+ → D-glucarate + 3 H+ + NADH | cytosol | 1.2.1.3 | ALDH3A2 or ALDH2 or ALDH1B1 or ALDH9A1 or ALDH7A1 | -

Genes: GLRX2, GLRX, RGN, ALDH3A2, ALDH2, ALDH1B1, ALDH9A1, ALDH7A1